Methionine and cysteine metabolism in Treponema vincentii ATCC 35580
Subsystem of AGORA2 Treponema vincentii ATCC 35580, a genome-scale metabolic model of Treponema vincentii ATCC 35580, version 2.01. It holds 6 reactions and 5 genes.

1. S-adenosylhomocysteine nucleosidase reversible (AHCYSNS_r), EC 3.2.2.9
   S-Adenosyl-L-homocysteine + H2O <=> Adenine + S-Ribosyl-L-homocysteine  (cytosol)
   Genes: TREVI0001_RS06840 and TREVI0001_RS06840

2. ribosylhomocysteinase (RHC), EC 4.4.1.21
   H2O + S-Ribosyl-L-homocysteine => L-homocysteine + D-ribose  (cytosol)

3. Cysteine Desulfhydrase (CYSDS), EC 4.4.1.1
   L-cysteine + H2O => Hydrogen sulfide + Ammonium + Pyruvate  (cytosol)
   Genes: TREVI0001_RS00505

4. cystathionine b-lyase (CYSTL), EC 4.4.1.8
   L-cystathionine + H2O => L-homocysteine + Ammonium + Pyruvate  (cytosol)
   Genes: TREVI0001_RS00505

5. Methionine Adenosyltransferase (METAT), EC 2.5.1.6
   ATP + H2O + L-methionine => S-Adenosyl-L-methionine + phosphate + Diphosphate  (cytosol)
   Genes: TREVI0001_RS04410

6. L-Serine Ammonia-Lyase Ec:4.3.1.17 (r0060)
   L-serine => Ammonium + Pyruvate  (cytosol)
   Genes: TREVI0001_RS06455 and TREVI0001_RS06450